Biosynthesis of various other secondary metabolites - Streptomyces sp. S6
KEGG pathway stry00997
Organism: Streptomyces sp. S6 (Prokaryotes > Bacteria > Actinomycetota > Streptomyces)
Derived from the reference map by orthology, which does not show that the pathway is active here.
Class: Metabolism > Biosynthesis of other secondary metabolites

## Reactions
  Dimethylallyl diphosphate + Isopentenyl diphosphate <=> Diphosphate + Geranyl diphosphate (R01658, EC 2.5.1.1). Catalysed by geranylgeranyl diphosphate synthase, type I: EQG64_31375, EQG64_33905.
  Geranyl diphosphate + Isopentenyl diphosphate <=> Diphosphate + trans,trans-Farnesyl diphosphate (R02003, EC 2.5.1.10). Catalysed by geranylgeranyl diphosphate synthase, type I: EQG64_31375, EQG64_33905.
  trans,trans-Farnesyl diphosphate + Isopentenyl diphosphate <=> Diphosphate + Geranylgeranyl diphosphate (R02061, EC 2.5.1.29). Catalysed by geranylgeranyl diphosphate synthase, type I: EQG64_31375, EQG64_33905.
  O-Phospho-L-serine => N-[(2S)-2-Amino-2-carboxyethyl]-L-glutamate. O-Phospho-L-serine + L-Glutamate <=> N-[(2S)-2-Amino-2-carboxyethyl]-L-glutamate + Orthophosphate (R11705, EC 2.5.1.140). Catalysed by N-(2-amino-2-carboxyethyl)-L-glutamate synthase: sbnA (EQG64_15930).
